Redox Metabolism in Sphingomonas phyllosphaerae 5 2
Subsystem of EMBL GEMs Sphingomonas phyllosphaerae 5 2, a genome-scale metabolic model of Sphingomonas phyllosphaerae 5 2. It holds 3 reactions and 2 genes.
The model file names no subsystems; reactions are grouped by the subsystem or pathway that their identifiers have in BiGG, VMH, KEGG or MetaCyc, so a group may be only a fragment of its pathway.

1. Formyl coa hydrolase (FCOAH2), EC 3.1.2.10
   Formyl-CoA + H2O => CoA + Formate + H+  (cytosol)

2. Peroxidase (multiple substrates) (PRDX), EC 1.11.1.7
   Hydrogen peroxide + Methanol => Formaldehyde + 2 H2O  (cytosol)
   Genes: WP_022684920.1

3. Aldehyde dehydrogenase  formaldehyde  NAD (ALDD1), EC 1.2.1.46
   Formaldehyde + H2O + NAD+ => Formate + 2 H+ + NADH  (cytosol)
   Genes: WP_022688182.1